carveme_com (YunliEricHsieh/IMIC): Transport (part 23 of 31)
Organism: an organism or community that the file does not name
6352 reactions and 5093 genes.
The model file names no subsystems; reactions are grouped by the subsystem or pathway that their identifiers have in BiGG, VMH, KEGG or MetaCyc, so a group may be only a fragment of its pathway.

4538. MNXR101507_e11
   MNXM653 [cytosol_11] -> Magnesium [extracellular space]
   Genes: HRD57_02740 or HRD57_05705

4539. MNXR101505_e10
   Magnesium [extracellular space] + H2O [cytosol_10] + MNXM3 [cytosol_10] -> MNXM1 [cytosol_10] + MNXM40333 [cytosol_10] + MNXM9 [cytosol_10] + MNXM653 [cytosol_10]

4540. MNXR101507_e10
   MNXM653 [cytosol_10] -> Magnesium [extracellular space]
   Genes: HLX51_03150 or HLX51_04135 or HLX51_05530

4541. MNXR101507_e10_r
   Magnesium [extracellular space] -> MNXM653 [cytosol_10]
   Genes: HLX51_11485

4542. MNXR101507_e6
   Magnesium [extracellular space] -> MNXM653 [cytosol_6]
   Genes: HLX48_RS08370

4543. MNXR101505_e6
   Magnesium [extracellular space] + H2O [cytosol_6] + MNXM3 [cytosol_6] -> MNXM1 [cytosol_6] + MNXM40333 [cytosol_6] + MNXM9 [cytosol_6] + MNXM653 [cytosol_6]
   Genes: HLX48_RS02185

4544. MNXR101507_e12_r
   Magnesium [extracellular space] -> MNXM653 [cytosol_12]
   Genes: HLV32_RS01870 or HLV32_RS07230

4545. MNXR101507_e12
   MNXM653 [cytosol_12] -> Magnesium [extracellular space]
   Genes: HLV32_RS01570 or HLV32_RS08460 or HLV32_RS08475 or (HLV32_RS08475 and HLV32_RS08470)

4546. MNXR101507_e7_r
   Magnesium [extracellular space] -> MNXM653 [cytosol_7]
   Genes: HLX49_RS16335

4547. MNXR101507_e7
   MNXM653 [cytosol_7] -> Magnesium [extracellular space]

4548. MNXR101505_e2
   Magnesium [extracellular space] + MNXM3 [cytosol_2] + H2O [cytosol_2] -> MNXM40333 [cytosol_2] + MNXM9 [cytosol_2] + MNXM1 [cytosol_2] + MNXM653 [cytosol_2]
   Genes: HLX44_RS01135 (can also be spontaneous)

4549. MNXR101507_e2
   MNXM653 [cytosol_2] -> Magnesium [extracellular space]
   Genes: HLX44_RS16985

4550. MNXR101507_e2_r
   Magnesium [extracellular space] -> MNXM653 [cytosol_2]

4551. MNXR101507_e13
   Magnesium [extracellular space] -> MNXM653 [cytosol_13]
   Genes: none (spontaneous)

4552. MNXR101505_e13
   Magnesium [extracellular space] + H2O [cytosol_13] + MNXM3 [cytosol_13] -> MNXM1 [cytosol_13] + MNXM40333 [cytosol_13] + MNXM9 [cytosol_13] + MNXM653 [cytosol_13]
   Genes: HLV40_RS13235

4553. MNXR101553_e13
   H+ [extracellular space] + Magnesium [extracellular space] -> MNXM1 [cytosol_13] + MNXM653 [cytosol_13]

4554. MNXR101505_e5
   Magnesium [extracellular space] + H2O [cytosol_5] + MNXM3 [cytosol_5] -> MNXM1 [cytosol_5] + MNXM9 [cytosol_5] + MNXM40333 [cytosol_5] + MNXM653 [cytosol_5]

4555. MNXR101507_e5
   MNXM653 [cytosol_5] -> Magnesium [extracellular space]

4556. MNXR101507_e5_r
   Magnesium [extracellular space] -> MNXM653 [cytosol_5]
   Genes: HLX47_RS10245 or HLX47_RS11150

4557. MNXR101507_e14
   Magnesium [extracellular space] -> MNXM653 [cytosol_14]
   Genes: HLV39_RS14555

4558. MNXR101505_e14
   Magnesium [extracellular space] + H2O [cytosol_14] + MNXM3 [cytosol_14] -> MNXM1 [cytosol_14] + MNXM9 [cytosol_14] + MNXM40333 [cytosol_14] + MNXM653 [cytosol_14]
   Genes: HLV39_RS12805

4559. MNXR101507_e9
   Magnesium [extracellular space] -> MNXM653 [cytosol_9]

4560. MNXR101505_e9
   Magnesium [extracellular space] + H2O [cytosol_9] + MNXM3 [cytosol_9] -> MNXM1 [cytosol_9] + MNXM9 [cytosol_9] + MNXM40333 [cytosol_9] + MNXM653 [cytosol_9]
   Genes: HLX52_01560 or HLX52_08120

4561. MNXR101505_e3
   Magnesium [extracellular space] + H2O [cytosol_3] + MNXM3 [cytosol_3] -> MNXM1 [cytosol_3] + MNXM9 [cytosol_3] + MNXM40333 [cytosol_3] + MNXM653 [cytosol_3]
   Genes: HLX45_08530

4562. MNXR101507_e3
   MNXM653 [cytosol_3] -> Magnesium [extracellular space]

4563. MNXR101507_e3_r
   Magnesium [extracellular space] -> MNXM653 [cytosol_3]
   Genes: HLX45_04065

4564. MNXR101507_e1_r
   Magnesium [extracellular space] -> MNXM653 [cytosol_1]
   Genes: HLX43_05900

4565. MNXR101507_e1
   MNXM653 [cytosol_1] -> Magnesium [extracellular space]
   Genes: HLX43_08365

4566. Manganese (Mn+2) transport out via proton antiport (periplasm) (MNXR101669_e4)
   Manganese [cytosol_4] + H+ [extracellular space] -> H+ [cytosol_4] + Manganese [extracellular space]
   Genes: HLX46_RS00940 or (HLX46_RS08775 and HLX46_RS08770 and HLX46_RS14150)
   Note: SBOTerm: SBO:0000185

4567. Manganese transport via ABC system (MNXR101680_e4)
   ATP [cytosol_4] + H2O [cytosol_4] + Manganese [extracellular space] -> H+ [cytosol_4] + Manganese [cytosol_4] + ADP [cytosol_4] + Phosphate [cytosol_4]
   Note: SBOTerm: SBO:0000185

4568. T0034b (MNXR159701_e4)
   Manganese [cytosol_4] + ATP [cytosol_4] + H2O [cytosol_4] -> H+ [cytosol_4] + ADP [cytosol_4] + Phosphate [cytosol_4] + Manganese [extracellular space]
   Genes: HLX46_RS01370 or HLX46_RS02995 or HLX46_RS12440 or (HLX46_RS02995 and HLX46_RS03170) or (HLX46_RS02995 and HLX46_RS12440) or (HLX46_RS02995 and HLX46_RS03170 and HLX46_RS12440)
   Note: SBOTerm: SBO:0000185

4569. Manganese (Mn+2) transport in via proton symport (periplasm) (MNXR101681_e4)
   H+ [extracellular space] + Manganese [extracellular space] -> H+ [cytosol_4] + Manganese [cytosol_4]
   Genes: HLX46_RS04450
   Note: SBOTerm: SBO:0000185

4570. MNXR101680_e8
   Manganese [extracellular space] + H2O [cytosol_8] + MNXM3 [cytosol_8] -> MNXM1 [cytosol_8] + MNXM9 [cytosol_8] + MNXM40333 [cytosol_8] + MNXM2255 [cytosol_8]
   Genes: HLX50_06355

4571. MNXR101669_e8
   H+ [extracellular space] + MNXM2255 [cytosol_8] -> Manganese [extracellular space] + MNXM1 [cytosol_8]
   Genes: HLX50_20650

4572. MNXR101681_e8
   H+ [extracellular space] + Manganese [extracellular space] -> MNXM1 [cytosol_8] + MNXM2255 [cytosol_8]
   Genes: HLX50_11720

4573. MNXR101670_e8
   MNXM2255 [cytosol_8] -> Manganese [extracellular space]
   Genes: HLX50_02890 or (HLX50_02890 and HLX50_21110) or (HLX50_02890 and HLX50_22290) or (HLX50_02890 and HLX50_12290 and HLX50_22290) or (HLX50_02890 and HLX50_20600 and HLX50_22290)

4574. MNXR101680_e11
   Manganese [extracellular space] + H2O [cytosol_11] + MNXM3 [cytosol_11] -> MNXM1 [cytosol_11] + MNXM9 [cytosol_11] + MNXM40333 [cytosol_11] + MNXM2255 [cytosol_11]
   Genes: HRD57_02445

4575. MNXR101681_e11
   H+ [extracellular space] + Manganese [extracellular space] -> MNXM1 [cytosol_11] + MNXM2255 [cytosol_11]
   Genes: HRD57_02445

4576. MNXR101680_e10
   Manganese [extracellular space] + H2O [cytosol_10] + MNXM3 [cytosol_10] -> MNXM1 [cytosol_10] + MNXM40333 [cytosol_10] + MNXM9 [cytosol_10] + MNXM2255 [cytosol_10]
   Genes: HLX51_02215

4577. MNXR101681_e10
   H+ [extracellular space] + Manganese [extracellular space] -> MNXM1 [cytosol_10] + MNXM2255 [cytosol_10]
   Genes: HLX51_02200 or HLX51_06580 or (HLX51_05355 and HLX51_05360 and HLX51_05365)

4578. MNXR101670_e6
   Manganese [extracellular space] -> MNXM2255 [cytosol_6]
   Genes: HLX48_RS07740 or HLX48_RS11695 or (HLX48_RS07740 and HLX48_RS11695)

4579. MNXR101669_e6
   H+ [extracellular space] + MNXM2255 [cytosol_6] -> Manganese [extracellular space] + MNXM1 [cytosol_6]
   Genes: HLX48_RS02425

4580. MNXR101680_e6
   Manganese [extracellular space] + H2O [cytosol_6] + MNXM3 [cytosol_6] -> MNXM1 [cytosol_6] + MNXM40333 [cytosol_6] + MNXM9 [cytosol_6] + MNXM2255 [cytosol_6]
   Genes: HLX48_RS08070 and HLX48_RS08080

4581. MNXR101681_e6
   H+ [extracellular space] + Manganese [extracellular space] -> MNXM1 [cytosol_6] + MNXM2255 [cytosol_6]
   Genes: HLX48_RS02215 or HLX48_RS14620 or (HLX48_RS04550 and HLX48_RS11030) or (HLX48_RS06575 and HLX48_RS11030) or (HLX48_RS04550 and HLX48_RS06570 and HLX48_RS11030) or (HLX48_RS06570 and HLX48_RS06575 and HLX48_RS11030)

4582. MNXR101680_e12
   Manganese [extracellular space] + H2O [cytosol_12] + MNXM3 [cytosol_12] -> MNXM1 [cytosol_12] + MNXM9 [cytosol_12] + MNXM40333 [cytosol_12] + MNXM2255 [cytosol_12]
   Genes: HLV32_RS05540

4583. MNXR101681_e12
   H+ [extracellular space] + Manganese [extracellular space] -> MNXM1 [cytosol_12] + MNXM2255 [cytosol_12]
   Genes: HLV32_RS00635

4584. MNXR101680_e7
   Manganese [extracellular space] + H2O [cytosol_7] + MNXM3 [cytosol_7] -> MNXM1 [cytosol_7] + MNXM9 [cytosol_7] + MNXM40333 [cytosol_7] + MNXM2255 [cytosol_7]

4585. MNXR101670_e7
   MNXM2255 [cytosol_7] -> Manganese [extracellular space]
   Genes: HLX49_RS14030

4586. MNXR101680_e2
   Manganese [extracellular space] + MNXM3 [cytosol_2] + H2O [cytosol_2] -> MNXM40333 [cytosol_2] + MNXM9 [cytosol_2] + MNXM1 [cytosol_2] + MNXM2255 [cytosol_2]
   Genes: HLX44_RS08085 or (HLX44_RS04115 and HLX44_RS04110)

4587. MNXR101681_e2
   H+ [extracellular space] + Manganese [extracellular space] -> MNXM1 [cytosol_2] + MNXM2255 [cytosol_2]
   Genes: HLX44_RS08085

4588. MNXR101680_e13
   Manganese [extracellular space] + H2O [cytosol_13] + MNXM3 [cytosol_13] -> MNXM1 [cytosol_13] + MNXM40333 [cytosol_13] + MNXM9 [cytosol_13] + MNXM2255 [cytosol_13]
   Genes: HLV40_RS06880 or HLV40_RS10545 or HLV40_RS13930 or (HLV40_RS10545 and HLV40_RS10550)

4589. MNXR101669_e13
   H+ [extracellular space] + MNXM2255 [cytosol_13] -> Manganese [extracellular space] + MNXM1 [cytosol_13]
   Genes: HLV40_RS08105

4590. MNXR101681_e13
   H+ [extracellular space] + Manganese [extracellular space] -> MNXM1 [cytosol_13] + MNXM2255 [cytosol_13]
   Genes: HLV40_RS10545 and HLV40_RS10550

4591. MNXR101670_e13
   MNXM2255 [cytosol_13] -> Manganese [extracellular space]

4592. MNXR101670_e5
   Manganese [extracellular space] -> MNXM2255 [cytosol_5]

4593. MNXR101669_e5
   H+ [extracellular space] + MNXM2255 [cytosol_5] -> Manganese [extracellular space] + MNXM1 [cytosol_5]
   Genes: HLX47_RS07790 or HLX47_RS10000 or HLX47_RS11145 or (HLX47_RS07790 and HLX47_RS11145)

4594. MNXR101680_e5
   Manganese [extracellular space] + H2O [cytosol_5] + MNXM3 [cytosol_5] -> MNXM1 [cytosol_5] + MNXM9 [cytosol_5] + MNXM40333 [cytosol_5] + MNXM2255 [cytosol_5]
   Genes: HLX47_RS10245 or HLX47_RS11150

4595. MNXR101681_e5
   H+ [extracellular space] + Manganese [extracellular space] -> MNXM1 [cytosol_5] + MNXM2255 [cytosol_5]
   Genes: HLX47_RS10245

4596. MNXR101680_e14
   Manganese [extracellular space] + H2O [cytosol_14] + MNXM3 [cytosol_14] -> MNXM1 [cytosol_14] + MNXM9 [cytosol_14] + MNXM40333 [cytosol_14] + MNXM2255 [cytosol_14]
   Genes: HLV39_RS00995 or HLV39_RS11040

4597. MNXR101669_e14
   H+ [extracellular space] + MNXM2255 [cytosol_14] -> Manganese [extracellular space] + MNXM1 [cytosol_14]
   Genes: HLV39_RS02715

4598. MNXR101680_e9
   Manganese [extracellular space] + H2O [cytosol_9] + MNXM3 [cytosol_9] -> MNXM1 [cytosol_9] + MNXM9 [cytosol_9] + MNXM40333 [cytosol_9] + MNXM2255 [cytosol_9]
   Genes: HLX52_01725 or HLX52_04945 or HLX52_10280 or HLX52_12920 or (HLX52_01725 and HLX52_10280) or (HLX52_01725 and HLX52_12920) or (HLX52_04945 and HLX52_10280)

4599. MNXR101669_e9
   H+ [extracellular space] + MNXM2255 [cytosol_9] -> Manganese [extracellular space] + MNXM1 [cytosol_9]
   Genes: HLX52_04740

4600. MNXR101681_e9
   H+ [extracellular space] + Manganese [extracellular space] -> MNXM1 [cytosol_9] + MNXM2255 [cytosol_9]

4601. MNXR101670_e9
   MNXM2255 [cytosol_9] -> Manganese [extracellular space]
   Genes: HLX52_10240

4602. MNXR101680_e3
   Manganese [extracellular space] + H2O [cytosol_3] + MNXM3 [cytosol_3] -> MNXM1 [cytosol_3] + MNXM9 [cytosol_3] + MNXM40333 [cytosol_3] + MNXM2255 [cytosol_3]
   Genes: HLX45_03240

4603. MNXR101670_e3
   MNXM2255 [cytosol_3] -> Manganese [extracellular space]

4604. MNXR101681_e3
   H+ [extracellular space] + Manganese [extracellular space] -> MNXM1 [cytosol_3] + MNXM2255 [cytosol_3]
   Genes: HLX45_02410

4605. MNXR101680_e1
   Manganese [extracellular space] + H2O [cytosol_1] + MNXM3 [cytosol_1] -> MNXM40333 [cytosol_1] + MNXM9 [cytosol_1] + MNXM1 [cytosol_1] + MNXM2255 [cytosol_1]
   Genes: HLX43_11335

4606. MNXR101669_e1
   H+ [extracellular space] + MNXM2255 [cytosol_1] -> Manganese [extracellular space] + MNXM1 [cytosol_1]
   Genes: HLX43_14190

4607. MNXR101681_e1
   H+ [extracellular space] + Manganese [extracellular space] -> MNXM1 [cytosol_1] + MNXM2255 [cytosol_1]
   Genes: HLX43_07120 or HLX43_13025

4608. MNXR101670_e1
   MNXM2255 [cytosol_1] -> Manganese [extracellular space]
   Genes: HLX43_00695

4609. MNXR101670_e14
   MNXM2255 [cytosol_14] -> Manganese [extracellular space]
   Genes: HLV39_RS07400 and HLV39_RS14360

4610. Molybdate transport via ABC system (MNXR101689_e4)
   ATP [cytosol_4] + H2O [cytosol_4] + Molybdate [extracellular space] -> H+ [cytosol_4] + ADP [cytosol_4] + Molybdate [cytosol_4] + Phosphate [cytosol_4]
   Genes: HLX46_RS05750
   Note: SBOTerm: SBO:0000185

4611. T06232b (MNXR159711_e4)
   ATP [cytosol_4] + Molybdate [cytosol_4] + H2O [cytosol_4] -> H+ [cytosol_4] + ADP [cytosol_4] + Phosphate [cytosol_4] + Molybdate [extracellular space]
   Genes: HLX46_RS08955
   Note: SBOTerm: SBO:0000185

4612. MNXR101689_e8
   Molybdate [extracellular space] + H2O [cytosol_8] + MNXM3 [cytosol_8] -> MNXM1 [cytosol_8] + MNXM9 [cytosol_8] + MNXM40333 [cytosol_8] + MNXM726092 [cytosol_8]
   Genes: HLX50_11720

4613. MNXR101689_e11
   Molybdate [extracellular space] + H2O [cytosol_11] + MNXM3 [cytosol_11] -> MNXM1 [cytosol_11] + MNXM9 [cytosol_11] + MNXM40333 [cytosol_11] + MNXM726092 [cytosol_11]
   Genes: HRD57_02445

4614. MNXR101689_e10
   Molybdate [extracellular space] + H2O [cytosol_10] + MNXM3 [cytosol_10] -> MNXM1 [cytosol_10] + MNXM40333 [cytosol_10] + MNXM9 [cytosol_10] + MNXM726092 [cytosol_10]
   Genes: HLX51_05355 and HLX51_05360 and HLX51_05365

4615. MNXR159711_e10
   H2O [cytosol_10] + MNXM3 [cytosol_10] + MNXM726092 [cytosol_10] -> Molybdate [extracellular space] + MNXM1 [cytosol_10] + MNXM40333 [cytosol_10] + MNXM9 [cytosol_10]
   Genes: HLX51_10815

4616. MNXR101689_e6
   Molybdate [extracellular space] + H2O [cytosol_6] + MNXM3 [cytosol_6] -> MNXM1 [cytosol_6] + MNXM40333 [cytosol_6] + MNXM9 [cytosol_6] + MNXM726092 [cytosol_6]

4617. MNXR159711_e6
   H2O [cytosol_6] + MNXM3 [cytosol_6] + MNXM726092 [cytosol_6] -> Molybdate [extracellular space] + MNXM1 [cytosol_6] + MNXM40333 [cytosol_6] + MNXM9 [cytosol_6]
   Genes: HLX48_RS12440

4618. MNXR101689_e12
   Molybdate [extracellular space] + H2O [cytosol_12] + MNXM3 [cytosol_12] -> MNXM1 [cytosol_12] + MNXM9 [cytosol_12] + MNXM40333 [cytosol_12] + MNXM726092 [cytosol_12]
   Genes: HLV32_RS00635

4619. MNXR101689_e7
   Molybdate [extracellular space] + H2O [cytosol_7] + MNXM3 [cytosol_7] -> MNXM1 [cytosol_7] + MNXM9 [cytosol_7] + MNXM40333 [cytosol_7] + MNXM726092 [cytosol_7]

4620. MNXR101689_e2
   Molybdate [extracellular space] + MNXM3 [cytosol_2] + H2O [cytosol_2] -> MNXM40333 [cytosol_2] + MNXM9 [cytosol_2] + MNXM1 [cytosol_2] + MNXM726092 [cytosol_2]
   Genes: HLX44_RS01110

4621. MNXR159711_e2
   MNXM3 [cytosol_2] + H2O [cytosol_2] + MNXM726092 [cytosol_2] -> Molybdate [extracellular space] + MNXM40333 [cytosol_2] + MNXM9 [cytosol_2] + MNXM1 [cytosol_2]
   Genes: HLX44_RS13425

4622. MNXR101689_e13
   Molybdate [extracellular space] + H2O [cytosol_13] + MNXM3 [cytosol_13] -> MNXM1 [cytosol_13] + MNXM40333 [cytosol_13] + MNXM9 [cytosol_13] + MNXM726092 [cytosol_13]
   Genes: HLV40_RS08490

4623. MNXR159711_e13
   H2O [cytosol_13] + MNXM3 [cytosol_13] + MNXM726092 [cytosol_13] -> Molybdate [extracellular space] + MNXM1 [cytosol_13] + MNXM40333 [cytosol_13] + MNXM9 [cytosol_13]
   Genes: HLV40_RS11750 or (HLV40_RS00555 and HLV40_RS11750) or (HLV40_RS00555 and HLV40_RS02870 and HLV40_RS11750) or (HLV40_RS00555 and HLV40_RS05865 and HLV40_RS11750)

4624. MNXR101689_e5
   Molybdate [extracellular space] + H2O [cytosol_5] + MNXM3 [cytosol_5] -> MNXM1 [cytosol_5] + MNXM9 [cytosol_5] + MNXM40333 [cytosol_5] + MNXM726092 [cytosol_5]
   Genes: HLX47_RS06970

4625. MNXR101689_e14
   Molybdate [extracellular space] + H2O [cytosol_14] + MNXM3 [cytosol_14] -> MNXM1 [cytosol_14] + MNXM9 [cytosol_14] + MNXM40333 [cytosol_14] + MNXM726092 [cytosol_14]
   Genes: HLV39_RS02265 or HLV39_RS02355 or HLV39_RS15530

4626. MNXR101689_e9
   Molybdate [extracellular space] + H2O [cytosol_9] + MNXM3 [cytosol_9] -> MNXM1 [cytosol_9] + MNXM9 [cytosol_9] + MNXM40333 [cytosol_9] + MNXM726092 [cytosol_9]
   Genes: HLX52_13835

4627. MNXR101689_e3
   Molybdate [extracellular space] + H2O [cytosol_3] + MNXM3 [cytosol_3] -> MNXM1 [cytosol_3] + MNXM9 [cytosol_3] + MNXM40333 [cytosol_3] + MNXM726092 [cytosol_3]

4628. MNXR101689_e1
   Molybdate [extracellular space] + H2O [cytosol_1] + MNXM3 [cytosol_1] -> MNXM40333 [cytosol_1] + MNXM9 [cytosol_1] + MNXM1 [cytosol_1] + MNXM726092 [cytosol_1]
   Genes: HLX43_13025

4629. NO transport (diffusion) (MNXR191149_e4)
   Nitric oxide [extracellular space] -> Nitric oxide [cytosol_4]
   Genes: HLX46_RS00225 or HLX46_RS03925
   Note: SBOTerm: SBO:0000185

4630. NO transport (diffusion) (MNXR191149_e4_r)
   Nitric oxide [cytosol_4] -> Nitric oxide [extracellular space]
   Genes: HLX46_RS09765
   Note: SBOTerm: SBO:0000185

4631. MNXR102004_e8
   2 Nitric oxide [extracellular space] + MNXM223 [cytosol_8] -> H2O [extracellular space] + MNXM509 [cytosol_8] + MNXM738430 [extracellular space]
   Genes: HLX50_10805

4632. MNXR191149_e8
   Nitric oxide [extracellular space] -> MNXM1107902 [cytosol_8]
   Genes: HLX50_10805

4633. MNXR191149_e8_r
   MNXM1107902 [cytosol_8] -> Nitric oxide [extracellular space]
   Genes: HLX50_04420

4634. MNXR191149_e10
   Nitric oxide [extracellular space] -> MNXM1107902 [cytosol_10]
   Genes: HLX51_06645 or HLX51_08190

4635. MNXR191149_e10_r
   MNXM1107902 [cytosol_10] -> Nitric oxide [extracellular space]
   Genes: none (spontaneous)

4636. MNXR191149_e6
   Nitric oxide [extracellular space] -> MNXM1107902 [cytosol_6]
   Genes: HLX48_RS02415

4637. MNXR191149_e6_r
   MNXM1107902 [cytosol_6] -> Nitric oxide [extracellular space]
   Genes: none (spontaneous)

4638. MNXR191149_e2
   Nitric oxide [extracellular space] -> MNXM1107902 [cytosol_2]
   Genes: HLX44_RS09060 or HLX44_RS12195

4639. MNXR191149_e2_r
   MNXM1107902 [cytosol_2] -> Nitric oxide [extracellular space]
   Genes: none (spontaneous)

4640. MNXR191149_e13
   Nitric oxide [extracellular space] -> MNXM1107902 [cytosol_13]
   Genes: HLV40_RS13170

4641. MNXR191149_e13_r
   MNXM1107902 [cytosol_13] -> Nitric oxide [extracellular space]
   Genes: HLV40_RS00865

4642. MNXR191149_e14
   Nitric oxide [extracellular space] -> MNXM1107902 [cytosol_14]
   Genes: HLV39_RS14050

4643. MNXR191149_e14_r
   MNXM1107902 [cytosol_14] -> Nitric oxide [extracellular space]
   Genes: none (spontaneous)

4644. MNXR191149_e9
   Nitric oxide [extracellular space] -> MNXM1107902 [cytosol_9]
   Genes: HLX52_06935 or HLX52_09285

4645. MNXR191149_e9_r
   MNXM1107902 [cytosol_9] -> Nitric oxide [extracellular space]
   Genes: HLX52_03080 and HLX52_04725

4646. MNXR191149_e1
   Nitric oxide [extracellular space] -> MNXM1107902 [cytosol_1]
   Genes: HLX43_16080

4647. MNXR191149_e1_r
   MNXM1107902 [cytosol_1] -> Nitric oxide [extracellular space]
   Genes: HLX43_09990

4648. Protoheme transport via ABC system  periplasm to cytosol (MNXR100597_e4)
   ATP [cytosol_4] + H2O [cytosol_4] + Protoheme [extracellular space] -> H+ [cytosol_4] + Protoheme [cytosol_4] + ADP [cytosol_4] + Phosphate [cytosol_4]
   Note: SBOTerm: SBO:0000185

4649. Heme transport (MNXR102625_e4_r)
   Protoheme [cytosol_4] -> Protoheme [extracellular space]
   Genes: HLX46_RS08420
   Note: SBOTerm: SBO:0000185

4650. Heme transport (MNXR102625_e4)
   Protoheme [extracellular space] -> Protoheme [cytosol_4]
   Genes: HLX46_RS05730 or (HLX46_RS05745 and HLX46_RS05735) or (HLX46_RS05735 and HLX46_RS05740) or (HLX46_RS05745 and HLX46_RS05735 and HLX46_RS05740)
   Note: SBOTerm: SBO:0000185

4651. MNXR100597_e8
   Protoheme [extracellular space] + H2O [cytosol_8] + MNXM3 [cytosol_8] -> MNXM1 [cytosol_8] + MNXM9 [cytosol_8] + MNXM40333 [cytosol_8] + MNXM249 [cytosol_8]
   Genes: HLX50_04760

4652. MNXR102624_e8
   H2O [cytosol_8] + MNXM3 [cytosol_8] + MNXM249 [cytosol_8] -> Protoheme [extracellular space] + MNXM1 [cytosol_8] + MNXM9 [cytosol_8] + MNXM40333 [cytosol_8]
   Genes: HLX50_19625

4653. MNXR102625_e8
   Protoheme [extracellular space] -> MNXM249 [cytosol_8]

4654. MNXR102625_e8_r
   MNXM249 [cytosol_8] -> Protoheme [extracellular space]

4655. MNXR102625_e11
   Protoheme [extracellular space] -> MNXM249 [cytosol_11]
   Genes: HRD57_08030 or HRD57_08025

4656. MNXR102625_e11_r
   MNXM249 [cytosol_11] -> Protoheme [extracellular space]

4657. MNXR100597_e10
   Protoheme [extracellular space] + H2O [cytosol_10] + MNXM3 [cytosol_10] -> MNXM1 [cytosol_10] + MNXM40333 [cytosol_10] + MNXM9 [cytosol_10] + MNXM249 [cytosol_10]
   Genes: HLX51_02360

4658. MNXR102624_e10
   H2O [cytosol_10] + MNXM3 [cytosol_10] + MNXM249 [cytosol_10] -> Protoheme [extracellular space] + MNXM1 [cytosol_10] + MNXM40333 [cytosol_10] + MNXM9 [cytosol_10]
   Genes: HLX51_04350 or HLX51_05980

4659. MNXR102625_e10
   Protoheme [extracellular space] -> MNXM249 [cytosol_10]

4660. MNXR102625_e10_r
   MNXM249 [cytosol_10] -> Protoheme [extracellular space]

4661. MNXR100597_e6
   Protoheme [extracellular space] + H2O [cytosol_6] + MNXM3 [cytosol_6] -> MNXM1 [cytosol_6] + MNXM40333 [cytosol_6] + MNXM9 [cytosol_6] + MNXM249 [cytosol_6]
   Genes: HLX48_RS10445

4662. MNXR102624_e6
   H2O [cytosol_6] + MNXM3 [cytosol_6] + MNXM249 [cytosol_6] -> Protoheme [extracellular space] + MNXM1 [cytosol_6] + MNXM40333 [cytosol_6] + MNXM9 [cytosol_6]
   Genes: HLX48_RS05015 or HLX48_RS06075 or HLX48_RS09450 or HLX48_RS11155

4663. MNXR102625_e12
   Protoheme [extracellular space] -> MNXM249 [cytosol_12]
   Genes: HLV32_RS05165

4664. MNXR102625_e12_r
   MNXM249 [cytosol_12] -> Protoheme [extracellular space]
   Genes: HLV32_RS05110 or HLV32_RS05115

4665. MNXR100597_e7
   Protoheme [extracellular space] + H2O [cytosol_7] + MNXM3 [cytosol_7] -> MNXM1 [cytosol_7] + MNXM9 [cytosol_7] + MNXM40333 [cytosol_7] + MNXM249 [cytosol_7]

4666. MNXR100597_e2
   Protoheme [extracellular space] + MNXM3 [cytosol_2] + H2O [cytosol_2] -> MNXM40333 [cytosol_2] + MNXM9 [cytosol_2] + MNXM1 [cytosol_2] + MNXM249 [cytosol_2]
   Genes: HLX44_RS13090 or HLX44_RS23240

4667. MNXR102624_e2
   MNXM3 [cytosol_2] + H2O [cytosol_2] + MNXM249 [cytosol_2] -> Protoheme [extracellular space] + MNXM40333 [cytosol_2] + MNXM9 [cytosol_2] + MNXM1 [cytosol_2]
   Genes: HLX44_RS01895 or HLX44_RS09025 or HLX44_RS19115

4668. MNXR100597_e13
   Protoheme [extracellular space] + H2O [cytosol_13] + MNXM3 [cytosol_13] -> MNXM1 [cytosol_13] + MNXM40333 [cytosol_13] + MNXM9 [cytosol_13] + MNXM249 [cytosol_13]
   Genes: HLV40_RS15040

4669. MNXR100597_e5
   Protoheme [extracellular space] + H2O [cytosol_5] + MNXM3 [cytosol_5] -> MNXM1 [cytosol_5] + MNXM9 [cytosol_5] + MNXM40333 [cytosol_5] + MNXM249 [cytosol_5]
   Genes: HLX47_RS06705

4670. MNXR102625_e5_r
   MNXM249 [cytosol_5] -> Protoheme [extracellular space]
   Genes: HLX47_RS12145

4671. MNXR102625_e5
   Protoheme [extracellular space] -> MNXM249 [cytosol_5]

4672. MNXR100597_e14
   Protoheme [extracellular space] + H2O [cytosol_14] + MNXM3 [cytosol_14] -> MNXM1 [cytosol_14] + MNXM9 [cytosol_14] + MNXM40333 [cytosol_14] + MNXM249 [cytosol_14]

4673. MNXR102624_e14
   H2O [cytosol_14] + MNXM3 [cytosol_14] + MNXM249 [cytosol_14] -> Protoheme [extracellular space] + MNXM1 [cytosol_14] + MNXM9 [cytosol_14] + MNXM40333 [cytosol_14]

4674. MNXR100597_e9
   Protoheme [extracellular space] + H2O [cytosol_9] + MNXM3 [cytosol_9] -> MNXM1 [cytosol_9] + MNXM9 [cytosol_9] + MNXM40333 [cytosol_9] + MNXM249 [cytosol_9]
   Genes: HLX52_00260

4675. MNXR102624_e9
   H2O [cytosol_9] + MNXM3 [cytosol_9] + MNXM249 [cytosol_9] -> Protoheme [extracellular space] + MNXM1 [cytosol_9] + MNXM9 [cytosol_9] + MNXM40333 [cytosol_9]
   Genes: HLX52_11470

4676. MNXR102625_e9
   Protoheme [extracellular space] -> MNXM249 [cytosol_9]

4677. MNXR102625_e9_r
   MNXM249 [cytosol_9] -> Protoheme [extracellular space]
   Genes: HLX52_13880

4678. MNXR102625_e1
   Protoheme [extracellular space] -> MNXM249 [cytosol_1]
   Genes: HLX43_03390

4679. MNXR102625_e1_r
   MNXM249 [cytosol_1] -> Protoheme [extracellular space]
   Genes: HLX43_07205

4680. PHEabc (MNXR123979_e4)
   ATP [cytosol_4] + H2O [cytosol_4] + L-Phenylalanine [extracellular space] -> H+ [cytosol_4] + ADP [cytosol_4] + L-Phenylalanine [cytosol_4] + Phosphate [cytosol_4]
   Genes: HLX46_RS09090
   Note: SBOTerm: SBO:0000185

4681. Pantothenate reversible transport via proton symport (MNXR103053_e4)
   H+ [extracellular space] + (R)-Pantothenate [extracellular space] -> H+ [cytosol_4] + (R)-Pantothenate [cytosol_4]
   Genes: HLX46_RS04705
   Note: SBOTerm: SBO:0000185

4682. Pantothenate sodium symporter (periplasm) (MNXR103054_e4)
   Sodium [extracellular space] + (R)-Pantothenate [extracellular space] -> Sodium [cytosol_4] + (R)-Pantothenate [cytosol_4]
   Genes: HLX46_RS01740 or HLX46_RS04705
   Note: SBOTerm: SBO:0000185

4683. Propanal transport via channel (periplasm) (MNXR103071_e4)
   Propanal [cytosol_4] -> Propanal [extracellular space]
   Note: SBOTerm: SBO:0000185

4684. Propanal transport via channel (periplasm) (MNXR103071_e4_r)
   Propanal [extracellular space] -> Propanal [cytosol_4]
   Genes: HLX46_RS00080
   Note: SBOTerm: SBO:0000185

4685. MNXM821 transport by diffusion (export_MNXM821_4)
   Propanal [cytosol_4] -> Propanal [extracellular space]

4686. MNXR103071_e6_r
   Propanal [extracellular space] -> MNXM821 [cytosol_6]
   Genes: HLX48_RS12500

4687. MNXR103071_e6
   MNXM821 [cytosol_6] -> Propanal [extracellular space]
   Genes: HLX48_RS03415

4688. MNXR103071_e9_r
   Propanal [extracellular space] -> MNXM821 [cytosol_9]
   Genes: HLX52_13665

4689. MNXR103071_e9
   MNXM821 [cytosol_9] -> Propanal [extracellular space]
   Genes: HLX52_02580

4690. H+/Propionate symporter (periplasm) (MNXR103092_e4)
   H+ [extracellular space] + Propionate (n-C3:0) [extracellular space] -> H+ [cytosol_4] + Propionate (n-C3:0) [cytosol_4]
   Genes: HLX46_RS02360 or HLX46_RS10685
   Note: SBOTerm: SBO:0000185

4691. Na+/Propionate symporter (periplasm) (MNXR103093_e4)
   Propionate (n-C3:0) [extracellular space] + Sodium [extracellular space] -> Propionate (n-C3:0) [cytosol_4] + Sodium [cytosol_4]
   Genes: HLX46_RS10685
   Note: SBOTerm: SBO:0000185

4692. L-proline transport via ABC system (MNXR103210_e4)
   ATP [cytosol_4] + H2O [cytosol_4] + L-Proline [extracellular space] -> H+ [cytosol_4] + L-Proline [cytosol_4] + ADP [cytosol_4] + Phosphate [cytosol_4]
   Note: SBOTerm: SBO:0000185

4693. L proline reversible transport via proton symport (MNXR146138_e4)
   H+ [extracellular space] + L-Proline [extracellular space] -> H+ [cytosol_4] + L-Proline [cytosol_4]
   Genes: HLX46_RS00080
   Note: SBOTerm: SBO:0000185

4694. Na+/Proline-L symporter (MNXR103197_e4)
   L-Proline [extracellular space] + Sodium [extracellular space] -> L-Proline [cytosol_4] + Sodium [cytosol_4]
   Genes: HLX46_RS00080
   Note: SBOTerm: SBO:0000185

4695. Quinateproton symport transport (MNXR146208_e4)
   H+ [extracellular space] + Quinate [extracellular space] -> H+ [cytosol_4] + Quinate [cytosol_4]
   Genes: HLX46_RS11625
   Note: SBOTerm: SBO:0000185

4696. D-ribose transport via ABC system (MNXR146302_e4)
   ATP [cytosol_4] + H2O [cytosol_4] + D-Ribose [extracellular space] -> H+ [cytosol_4] + D-Ribose [cytosol_4] + ADP [cytosol_4] + Phosphate [cytosol_4]
   Genes: HLX46_RS02060 or (HLX46_RS02050 and HLX46_RS02060)
   Note: SBOTerm: SBO:0000185

4697. D ribose transport out via ABC system (MNXR104035_e4)
   D-Ribose [cytosol_4] + ATP [cytosol_4] + H2O [cytosol_4] -> H+ [cytosol_4] + ADP [cytosol_4] + Phosphate [cytosol_4] + D-Ribose [extracellular space]
   Genes: HLX46_RS01420 or HLX46_RS02065 or HLX46_RS02060 or HLX46_RS02945 or (HLX46_RS02050 and HLX46_RS02060)
   Note: SBOTerm: SBO:0000185

4698. MNXR146302_e8
   D-Ribose [extracellular space] + H2O [cytosol_8] + MNXM3 [cytosol_8] -> MNXM1 [cytosol_8] + MNXM9 [cytosol_8] + MNXM40333 [cytosol_8] + MNXM1108051 [cytosol_8]
   Genes: HLX50_06915 or HLX50_21140

4699. MNXR104036_e8_r
   MNXM1108051 [cytosol_8] -> D-Ribose [extracellular space]

4700. MNXR104036_e8
   D-Ribose [extracellular space] -> MNXM1108051 [cytosol_8]
   Genes: HLX50_06760 or HLX50_09725 or HLX50_14710 or HLX50_22845 or HLX50_23685 or (HLX50_11230 and HLX50_11860) or (HLX50_00165 and HLX50_11230 and HLX50_11860) or (HLX50_06760 and HLX50_11230 and HLX50_11860) or (HLX50_11230 and HLX50_11860 and HLX50_22725) or (HLX50_18610 and HLX50_18615 and HLX50_23685)

4701. MNXR146302_e11
   D-Ribose [extracellular space] + H2O [cytosol_11] + MNXM3 [cytosol_11] -> MNXM1 [cytosol_11] + MNXM9 [cytosol_11] + MNXM40333 [cytosol_11] + MNXM1108051 [cytosol_11]

4702. MNXR104035_e11
   H2O [cytosol_11] + MNXM3 [cytosol_11] + MNXM1108051 [cytosol_11] -> D-Ribose [extracellular space] + MNXM1 [cytosol_11] + MNXM9 [cytosol_11] + MNXM40333 [cytosol_11]
   Genes: HRD57_04025

4703. MNXR146302_e10
   D-Ribose [extracellular space] + H2O [cytosol_10] + MNXM3 [cytosol_10] -> MNXM1 [cytosol_10] + MNXM40333 [cytosol_10] + MNXM9 [cytosol_10] + MNXM1108051 [cytosol_10]
   Genes: HLX51_13735

4704. MNXR104035_e10
   H2O [cytosol_10] + MNXM3 [cytosol_10] + MNXM1108051 [cytosol_10] -> D-Ribose [extracellular space] + MNXM1 [cytosol_10] + MNXM40333 [cytosol_10] + MNXM9 [cytosol_10]

4705. MNXR146302_e6
   D-Ribose [extracellular space] + H2O [cytosol_6] + MNXM3 [cytosol_6] -> MNXM1 [cytosol_6] + MNXM40333 [cytosol_6] + MNXM9 [cytosol_6] + MNXM1108051 [cytosol_6]
   Genes: HLX48_RS12370

4706. MNXR104035_e6
   H2O [cytosol_6] + MNXM3 [cytosol_6] + MNXM1108051 [cytosol_6] -> D-Ribose [extracellular space] + MNXM1 [cytosol_6] + MNXM40333 [cytosol_6] + MNXM9 [cytosol_6]

4707. MNXR146302_e12
   D-Ribose [extracellular space] + H2O [cytosol_12] + MNXM3 [cytosol_12] -> MNXM1 [cytosol_12] + MNXM9 [cytosol_12] + MNXM40333 [cytosol_12] + MNXM1108051 [cytosol_12]
   Genes: HLV32_RS03735

4708. MNXR104035_e12
   H2O [cytosol_12] + MNXM3 [cytosol_12] + MNXM1108051 [cytosol_12] -> D-Ribose [extracellular space] + MNXM1 [cytosol_12] + MNXM9 [cytosol_12] + MNXM40333 [cytosol_12]
   Genes: HLV32_RS02245

4709. MNXR146302_e7
   D-Ribose [extracellular space] + H2O [cytosol_7] + MNXM3 [cytosol_7] -> MNXM1 [cytosol_7] + MNXM9 [cytosol_7] + MNXM40333 [cytosol_7] + MNXM1108051 [cytosol_7]
   Genes: HLX49_RS09280 or HLX49_RS09865 or HLX49_RS10080 or HLX49_RS15045 or (HLX49_RS09290 and HLX49_RS09280)

4710. MNXR104035_e7
   H2O [cytosol_7] + MNXM3 [cytosol_7] + MNXM1108051 [cytosol_7] -> D-Ribose [extracellular space] + MNXM1 [cytosol_7] + MNXM9 [cytosol_7] + MNXM40333 [cytosol_7]
   Genes: HLX49_RS09865 or HLX49_RS10080 or HLX49_RS15045 or (HLX49_RS09290 and HLX49_RS09280)

4711. MNXR146302_e2
   D-Ribose [extracellular space] + MNXM3 [cytosol_2] + H2O [cytosol_2] -> MNXM40333 [cytosol_2] + MNXM9 [cytosol_2] + MNXM1 [cytosol_2] + MNXM1108051 [cytosol_2]
   Genes: HLX44_RS05930 or HLX44_RS10695

4712. MNXR104035_e2
   MNXM3 [cytosol_2] + H2O [cytosol_2] + MNXM1108051 [cytosol_2] -> D-Ribose [extracellular space] + MNXM40333 [cytosol_2] + MNXM9 [cytosol_2] + MNXM1 [cytosol_2]
   Genes: HLX44_RS05935 or HLX44_RS10690

4713. MNXR146302_e13
   D-Ribose [extracellular space] + H2O [cytosol_13] + MNXM3 [cytosol_13] -> MNXM1 [cytosol_13] + MNXM40333 [cytosol_13] + MNXM9 [cytosol_13] + MNXM1108051 [cytosol_13]

4714. MNXR104035_e13
   H2O [cytosol_13] + MNXM3 [cytosol_13] + MNXM1108051 [cytosol_13] -> D-Ribose [extracellular space] + MNXM1 [cytosol_13] + MNXM40333 [cytosol_13] + MNXM9 [cytosol_13]
   Genes: HLV40_RS06690 and HLV40_RS06695

4715. MNXR146302_e5
   D-Ribose [extracellular space] + H2O [cytosol_5] + MNXM3 [cytosol_5] -> MNXM1 [cytosol_5] + MNXM9 [cytosol_5] + MNXM40333 [cytosol_5] + MNXM1108051 [cytosol_5]
   Genes: HLX47_RS00100 or (HLX47_RS00595 and HLX47_RS00600 and HLX47_RS00605)

4716. MNXR104035_e5
   H2O [cytosol_5] + MNXM3 [cytosol_5] + MNXM1108051 [cytosol_5] -> D-Ribose [extracellular space] + MNXM1 [cytosol_5] + MNXM9 [cytosol_5] + MNXM40333 [cytosol_5]
   Genes: HLX47_RS00100 or (HLX47_RS00595 and HLX47_RS00600 and HLX47_RS00605)

4717. MNXR146302_e14
   D-Ribose [extracellular space] + H2O [cytosol_14] + MNXM3 [cytosol_14] -> MNXM1 [cytosol_14] + MNXM9 [cytosol_14] + MNXM40333 [cytosol_14] + MNXM1108051 [cytosol_14]
   Genes: HLV39_RS15795

4718. MNXR104035_e14
   H2O [cytosol_14] + MNXM3 [cytosol_14] + MNXM1108051 [cytosol_14] -> D-Ribose [extracellular space] + MNXM1 [cytosol_14] + MNXM9 [cytosol_14] + MNXM40333 [cytosol_14]

4719. MNXR146302_e3
   D-Ribose [extracellular space] + H2O [cytosol_3] + MNXM3 [cytosol_3] -> MNXM1 [cytosol_3] + MNXM9 [cytosol_3] + MNXM40333 [cytosol_3] + MNXM1108051 [cytosol_3]
   Genes: HLX45_04765

4720. MNXR104035_e3
   H2O [cytosol_3] + MNXM3 [cytosol_3] + MNXM1108051 [cytosol_3] -> D-Ribose [extracellular space] + MNXM1 [cytosol_3] + MNXM9 [cytosol_3] + MNXM40333 [cytosol_3]
   Genes: HLX45_04765

4721. MNXR146302_e1
   D-Ribose [extracellular space] + H2O [cytosol_1] + MNXM3 [cytosol_1] -> MNXM40333 [cytosol_1] + MNXM9 [cytosol_1] + MNXM1 [cytosol_1] + MNXM1108051 [cytosol_1]
   Genes: HLX43_02770 or HLX43_04030 or HLX43_05605 or HLX43_12740 or (HLX43_12730 and HLX43_12740)

4722. MNXR104035_e1
   H2O [cytosol_1] + MNXM3 [cytosol_1] + MNXM1108051 [cytosol_1] -> D-Ribose [extracellular space] + MNXM40333 [cytosol_1] + MNXM9 [cytosol_1] + MNXM1 [cytosol_1]
   Genes: HLX43_02770 or HLX43_04030 or HLX43_05605 or HLX43_12740 or (HLX43_12730 and HLX43_12740)

4723. L-Rhamnose transport (transport mechanism unknown - evidence from biolog data) (MNXR146310_e4)
   L-Rhamnose [extracellular space] -> L-Rhamnose [cytosol_4]
   Genes: HLX46_RS02060 or (HLX46_RS02050 and HLX46_RS02060)
   Note: SBOTerm: SBO:0000185

4724. L-Rhamnose transport (transport mechanism unknown - evidence from biolog data) (MNXR146310_e4_r)
   L-Rhamnose [cytosol_4] -> L-Rhamnose [extracellular space]
   Genes: HLX46_RS06110
   Note: SBOTerm: SBO:0000185

4725. L-rhamnose transport (ATP-dependent) (MNXR104040_e4)
   ATP [cytosol_4] + H2O [cytosol_4] + L-Rhamnose [extracellular space] -> H+ [cytosol_4] + ADP [cytosol_4] + L-Rhamnose [cytosol_4] + Phosphate [cytosol_4]
   Genes: HLX46_RS01420 or HLX46_RS02065 or HLX46_RS02060 or HLX46_RS02945 or (HLX46_RS02050 and HLX46_RS02060)
   Note: SBOTerm: SBO:0000185

4726. MNXR146310_e10
   L-Rhamnose [extracellular space] -> MNXM733618 [cytosol_10]
   Genes: HLX51_08565

4727. MNXR146310_e10_r
   MNXM733618 [cytosol_10] -> L-Rhamnose [extracellular space]
   Genes: HLX51_12640

4728. MNXR104040_e10
   L-Rhamnose [extracellular space] + H2O [cytosol_10] + MNXM3 [cytosol_10] -> MNXM1 [cytosol_10] + MNXM40333 [cytosol_10] + MNXM9 [cytosol_10] + MNXM733618 [cytosol_10]
   Genes: HLX51_01870 or HLX51_01880 or HLX51_06875 or HLX51_11610 or (HLX51_01870 and HLX51_01875)

4729. MNXR146310_e6
   L-Rhamnose [extracellular space] -> MNXM733618 [cytosol_6]
   Genes: HLX48_RS07515

4730. MNXR146310_e6_r
   MNXM733618 [cytosol_6] -> L-Rhamnose [extracellular space]
   Genes: HLX48_RS05810

4731. MNXR104040_e6
   L-Rhamnose [extracellular space] + H2O [cytosol_6] + MNXM3 [cytosol_6] -> MNXM1 [cytosol_6] + MNXM40333 [cytosol_6] + MNXM9 [cytosol_6] + MNXM733618 [cytosol_6]
   Genes: HLX48_RS00465 or HLX48_RS08530 or HLX48_RS09875 or HLX48_RS12990 or (HLX48_RS00470 and HLX48_RS00475)

4732. MNXR146307_e12
   H+ [extracellular space] + L-Rhamnose [extracellular space] -> MNXM1 [cytosol_12] + MNXM733618 [cytosol_12]
   Genes: HLV32_RS09395 or (HLV32_RS09405 and HLV32_RS09395) or (HLV32_RS11670 and HLV32_RS11675)

4733. MNXR146310_e7
   L-Rhamnose [extracellular space] -> MNXM733618 [cytosol_7]
   Genes: HLX49_RS03785 or HLX49_RS10080 or HLX49_RS15045

4734. MNXR146310_e7_r
   MNXM733618 [cytosol_7] -> L-Rhamnose [extracellular space]
   Genes: HLX49_RS09025

4735. MNXR104040_e7
   L-Rhamnose [extracellular space] + H2O [cytosol_7] + MNXM3 [cytosol_7] -> MNXM1 [cytosol_7] + MNXM9 [cytosol_7] + MNXM40333 [cytosol_7] + MNXM733618 [cytosol_7]
   Genes: HLX49_RS03785 or HLX49_RS10080 or HLX49_RS15045

4736. MNXR104040_e2
   L-Rhamnose [extracellular space] + MNXM3 [cytosol_2] + H2O [cytosol_2] -> MNXM40333 [cytosol_2] + MNXM9 [cytosol_2] + MNXM1 [cytosol_2] + MNXM733618 [cytosol_2]
   Genes: HLX44_RS10700

4737. MNXR146307_e2
   H+ [extracellular space] + L-Rhamnose [extracellular space] -> MNXM1 [cytosol_2] + MNXM733618 [cytosol_2]
   Genes: HLX44_RS05430 or HLX44_RS15495 or HLX44_RS15630 or (HLX44_RS16155 and HLX44_RS16160 and HLX44_RS16165)

4738. MNXR146310_e13
   L-Rhamnose [extracellular space] -> MNXM733618 [cytosol_13]
   Genes: HLV40_RS13595 or HLV40_RS14535 or (HLV40_RS04445 and HLV40_RS04450) or (HLV40_RS06135 and HLV40_RS06140) or (HLV40_RS06135 and HLV40_RS06140 and HLV40_RS09325) or (HLV40_RS06135 and HLV40_RS06140 and HLV40_RS14535)

4739. MNXR146310_e13_r
   MNXM733618 [cytosol_13] -> L-Rhamnose [extracellular space]
   Genes: HLV40_RS04530 or HLV40_RS07725

4740. MNXR104040_e13
   L-Rhamnose [extracellular space] + H2O [cytosol_13] + MNXM3 [cytosol_13] -> MNXM1 [cytosol_13] + MNXM40333 [cytosol_13] + MNXM9 [cytosol_13] + MNXM733618 [cytosol_13]
   Genes: HLV40_RS04445 or (HLV40_RS00870 and HLV40_RS04445) or (HLV40_RS04445 and HLV40_RS04450) or (HLV40_RS04445 and HLV40_RS15730) or (HLV40_RS00870 and HLV40_RS04445 and HLV40_RS04450) or (HLV40_RS04445 and HLV40_RS04450 and HLV40_RS15730)